AGORA2 Bacillus cereus VDM006: genome-scale metabolic model of Bacillus cereus VDM006 (version 2.01)
AGORA2 reconstructs the metabolism of human-associated microbes: drafts from KBase/ModelSEED refined with the DEMETER pipeline (Heinken et al. 2023, PMID 36658342).

The model has 1961 reactions, 1756 metabolites and 1711 genes. Metabolites by compartment: cytosol 1570, extracellular space 186.

Subsystems (reactions, genes):
- Exchange/demand reaction: 205, 127
- Glycerophospholipid metabolism: 203, 95
- Transport, extracellular: 190, 220
- Fatty acid synthesis: 127, 42
- Cell wall biosynthesis: 85, 62
- Nucleotide interconversion: 76, 70
- Arginine and proline metabolism: 46, 65
- Valine, leucine, and isoleucine metabolism: 46, 68
- Xenobiotics metabolism: 38, 40
- Methionine and cysteine metabolism: 37, 71
- Glycolysis/gluconeogenesis: 37, 62
- Folate metabolism: 29, 42
- Pyruvate metabolism: 28, 55
- Ubiquinone and other terpenoid-quinone biosynthesis: 26, 14
- Citric acid cycle: 25, 31
- Glycine, serine, alanine, and threonine metabolism: 25, 37
- Starch and sucrose metabolism: 24, 19
- Reactions with no subsystem: 24, 66
- Pentose phosphate pathway: 22, 29
- Pyrimidine synthesis: 21, 22
- Pyrimidine catabolism: 19, 30
- Tryptophan metabolism: 19, 39
- Peptide metabolism: 19, 11
- Miscellaneous: 19, 34
- Aminosugar metabolism: 18, 28
- Thiamine metabolism: 18, 26
- Flavonoid, isoflavonoid, and polyphenol metabolism: 18, 16
- NAD metabolism: 18, 30
- Histidine metabolism: 18, 34
- Terpenoid backbone biosynthesis: 18, 20
- Biotin metabolism: 17, 12
- Phenylalanine metabolism: 17, 37
- Pentose and glucuronate interconversions: 16, 27
- Fructose and mannose metabolism: 16, 30
- Purine catabolism: 15, 29
- Glutamate metabolism: 15, 27
- Alanine and aspartate metabolism: 15, 32
- Lysine metabolism: 14, 25
- Glyoxylate and dicarboxylate metabolism: 14, 23
- Propanoate metabolism: 14, 39
- Butanoate metabolism: 14, 25
- Fatty acid oxidation: 13, 27
- Vitamin B2 metabolism: 13, 17
- CoA synthesis: 12, 15
- Beta-alanine metabolism: 11, 24
- Tyrosine metabolism: 11, 26
- Vitamin B12 metabolism: 11, 8
- Urea cycle: 11, 19
- Sulfur metabolism: 11, 22
- Purine synthesis: 11, 13
- Vitamin B6 metabolism: 10, 13
- Heme synthesis: 10, 17
- Glutathione metabolism: 9, 16
- Aminobenzoate degradation: 7, 20
- Drug metabolism: 7, 7
- Galactose metabolism: 7, 22
- Plant polysaccharide degradation: 5, 3
- Cholesterol metabolism: 5, 9
- O-glycan degradation: 5, 3
- Selenoamino acid metabolism: 5, 18
- Naphthalene degradation: 5, 7
- Inositol phosphate metabolism: 5, 3
- Unassigned: 5, 11
- Nucleotide salvage pathway: 4, 7
- Sphingolipid metabolism: 4, 5
- N-glycan degradation: 4, 3
- Phenylpropanoid biosynthesis: 4, 2
- Ascorbate and aldarate metabolism: 4, 3
- Nucleotide sugar metabolism: 4, 7
- Bile acid metabolism: 4, 22
- Tetrahydrobiopterin metabolism: 4, 5
- Vitamin A metabolism: 4, 5
- Benzoate degradation: 3, 5
- Zeatin biosynthesis: 3, 3
- Fluorobenzoate degradation: 3, 1
- Steroid metabolism: 3, 4
- Squalene and cholesterol synthesis: 3, 6
- Geraniol degradation: 3, 6
- Nitrogen metabolism: 3, 3
- Fatty acid biosynthesis: 3, 2
- ROS detoxification: 3, 19
- Others: 3, 5
- Polycyclic aromatic hydrocarbon degradation: 2, 1
- D-Arginine and D-ornithine metabolism: 2, 2
- Toluene degradation: 2, 3
- Carbon fixation pathways in prokaryotes: 2, 10
- Tropane, piperidine and pyridine alkaloid biosynthesis: 2, 2
- Atrazine degradation: 2, 4
- Oxidative phosphorylation: 2, 6
- Methane metabolism: 2, 1
- tRNA Charging: 2, 3
- Lipopolysaccharide biosynthesis: 2, 3
- Biosynthesis of siderophore group nonribosomal peptides: 2, 16
- Taurine and hypotaurine metabolism: 2, 5
- Histone phosphorylation: 2, 4
- Limonene and pinene degradation: 2, 2
- Bile acid synthesis: 2, 3
- Glycine, serine and threonine metabolism: 1, 1
- C5-branched dibasic acid metabolism: 1, 1
- Nicotine degradation: 1, 1
- Heparan sulfate degradation: 1, 1
- Arachidonic acid metabolism: 1, 1
- Ubiquinone synthesis: 1, 1
- Primary amine metabolism: 1, 1
- Cyanoamino acid metabolism: 1, 4
- Phosphonate and phosphinate metabolism: 1, 1
- Lipoate metabolism: 1, 1
- Isoquinoline alkaloid biosynthesis: 1, 1